One subsystem of 128944.3 (emmamglass/ProbioticsAndWomensHealth), a genome-scale metabolic model of Aerococcus urinaehominis: 16 reactions and 21 genes.
The model file names no subsystems; reactions are grouped by the subsystem or pathway that their identifiers have in BiGG, VMH, KEGG or MetaCyc, so a group may be only a fragment of its pathway.
Gene identifiers with a prefix, such as pvl:AOB99_08105, appear to be sequence matches in KEGG and can belong to other species.

reaction | equation | compartment | EC | gene rule | PMID
Ribokinase | D-Ribose + ATP ⇌ ribose-5-phosphate + ADP + H+ | cytosol | 2.7.1.15 | pvl:AOB99_08105 or auh:AWM75_05925 or mbj:KQ51_01759 or pmr:PMI1528 | -
5-phosphoribose pyrophosphorylase | ATP + ribose-5-phosphate ⇌ AMP + H+ + PRPP | cytosol | 2.7.6.1 | auh:AWM75_03775 | -
5-phosphoribose isomerase | ribose-5-phosphate ⇌ D-Ribulose5-phosphate | cytosol | 5.3.1.6 | auh:AWM75_01105 | -
Erythrose-4-Phosphate Epimerase | D-Ribulose5-phosphate ⇌ D-Xylulose5-phosphate | cytosol | 5.1.3.1 | cml:BN424_1535 or auh:AWM75_02700 or auh:AWM75_07915 | -
D-Xylulose 5-Phosphate D-Glyceraldehyde-3-Phosphate-Lyase (Adding Phosphate; Acetyl-Phosphate-Forming) | Phosphate + D-Xylulose5-phosphate → Glyceraldehyde3-phosphate + H2O + Acetylphosphate | cytosol | 4.1.2.22, 4.1.2.9 | auh:AWM75_04600 | -
Transketolase | D-Xylulose5-phosphate + alpha-D-Ribose 5-phosphate ⇌ Sedoheptulose7-phosphate + Glyceraldehyde3-phosphate | cytosol | 2.2.1.1 | aur:HMPREF9243_0107 or apv:Apar_0129 | -
D-Fructose 6-phosphate:D-glyceraldehyde-3-phosphate glycolaldehyde transferase | D-Xylulose5-phosphate + D-Erythrose4-phosphate ⇌ Glyceraldehyde3-phosphate + 6-O-phosphonato-beta-D-fructofuranose | cytosol | 2.2.1.1 | aur:HMPREF9243_0107 or apv:Apar_0129 | -
2-Dehydro-3-Deoxy-D-Gluconate-6-Phosphate D-Glyceraldehyde-3-Phosphate-Lyase | 2-Keto-3-deoxy-6-phosphogluconate ⇌ Pyruvate + Glyceraldehyde3-phosphate | cytosol | 4.1.2.-, 4.1.2.14 | auh:AWM75_03035 | -
D-Arabino-Hex-3-Ulose-6-Phosphate Isomerase | D-arabino-6-Phospho-hex-3-ulose ⇌ 6-O-phosphonato-beta-D-fructofuranose | cytosol | 5.3.1.27 | auh:AWM75_07920 | -
Phosphogluconate Dehydrogenase (Decarboxylating) | NADP + 6-Phospho-D-gluconate ⇌ NADPH + CO2 + D-Ribulose5-phosphate | cytosol | 1.1.1.351, 1.1.1.44 | auh:AWM75_06665 | -
Deoxyribokinase | deoxyribose-5-phosphate + ADP + H+ ⇌ Thyminose + ATP | cytosol | 2.7.1.15 | pvl:AOB99_08105 or auh:AWM75_05925 or mbj:KQ51_01759 or pmr:PMI1528 | -
ATP:2-dehydro-3-deoxy-D-gluconate 6-phosphotransferase | 2-keto-3-deoxygluconate + ATP ⇌ 2-Dehydro-3-deoxy-D-galactonate 6-phosphate + ADP + H+ | cytosol | 2.7.1.45 | auh:AWM75_03030 | -
6-phosphoglucose dehydrogenase | NADP + beta-D-Glucose 6-phosphate ⇌ NADPH + H+ + 6-phospho-D-glucono-1-5-lactone | cytosol | 1.1.1.49 | auh:AWM75_02475 | -
6-Phosphogluconolactonase | 6-phospho-D-glucono-1-5-lactone + H2O ⇌ 6-Phospho-D-gluconate + H+ | cytosol | 3.1.1.31 | auh:AWM75_01585 | -
Gluconokinase | GLCN + ATP ⇌ ADP + H+ + 6-Phospho-D-gluconate | cytosol | 2.7.1.12 | auh:AWM75_02320 | -
Phosphoglucomutase | Ribose 1-phosphate ⇌ alpha-D-Ribose 5-phosphate | cytosol | 5.4.2.2, 5.4.2.7 | auh:AWM75_05250 or scou:SCORR_v1c07590 | -

Genes: pvl:AOB99_08105, auh:AWM75_05925, mbj:KQ51_01759, pmr:PMI1528, auh:AWM75_01585, auh:AWM75_03775, auh:AWM75_07920, cml:BN424_1535, auh:AWM75_02700, auh:AWM75_07915, auh:AWM75_04600, aur:HMPREF9243_0107, apv:Apar_0129, auh:AWM75_03030, auh:AWM75_02475, auh:AWM75_03035, auh:AWM75_01105, auh:AWM75_06665, auh:AWM75_02320, auh:AWM75_05250, scou:SCORR_v1c07590

Subsystem: Pentose phosphate pathway